One subsystem of Cytophaga_hutchinsonii_ATCC_33406_SEED_model (yw595/SEED), a genome-scale metabolic model of Cytophaga hutchinsonii ATCC 33406: 22 reactions and 10 genes.

1. ATP:CMP phosphotransferase, EC 2.7.4.14, 2.7.4.25
   ATP + CMP ⇌ ADP + CDP  (cytosol)
   Genes: peg.80

2. ATP:nucleoside-diphosphate phosphatransferase, EC 2.7.4.6
   ATP + CDP ⇌ ADP + CTP  (cytosol)
   Genes: peg.3475

3. UTP:ammonia ligase(ADP-forming), EC 6.3.4.2
   ATP + NH3 + UTP ⇌ ADP + Phosphate + CTP + 2 H+  (cytosol)
   Genes: peg.2437

4. CTP aminohydrolase, EC 3.5.4.13
   H2O + CTP + H+ → NH3 + UTP  (cytosol)
   Genes: peg.1916

5. UTP:cytidine 5'-phosphotransferase, EC 2.7.1.48
   UTP + Cytidine ⇌ UDP + CMP  (cytosol)
   Genes: peg.106

6. UTP:ammonia ligase(ADP-forming), EC 6.3.4.2
   H2O + ATP + L-Glutamine + UTP → ADP + Phosphate + L-Glutamate + CTP + 2 H+  (cytosol)
   Genes: peg.2437

7. ATP:nucleoside-diphosphate phosphatransferase, EC 2.7.4.6
   ATP + UDP ⇌ ADP + UTP  (cytosol)
   Genes: peg.3475

8. GTP:cytidine 5'-phosphotransferase, EC 2.7.1.48
   GTP + Cytidine ⇌ GDP + CMP  (cytosol)
   Genes: peg.106

9. 5,10-Methylenetetrahydrofolate:dUMP C-methyltransferase, EC 2.1.1.45
   5-10-Methylenetetrahydrofolate + dUMP → dTMP + Dihydrofolate  (cytosol)
   Genes: peg.1233

10. ATP:dTMP phosphotransferase, EC 2.7.4.9
   ATP + dTMP ⇌ ADP + dTDP  (cytosol)
   Genes: peg.2705

11. ATP:nucleoside-diphosphate phosphatransferase, EC 2.7.4.6
   ATP + dTDP ⇌ ADP + TTP  (cytosol)
   Genes: peg.3475

12. ATP:uridine 5'-phosphotransferase, EC 2.7.1.48
   ATP + Uridine ⇌ ADP + UMP  (cytosol)
   Genes: peg.106

13. ITP:uridine 5'-phosphotransferase, EC 2.7.1.48
   ITP + Uridine ⇌ IDP + UMP  (cytosol)
   Genes: peg.106

14. ATP:nucleoside-diphosphate phosphatransferase, EC 2.7.4.6
   ATP + IDP ⇌ ADP + ITP  (cytosol)
   Genes: peg.3475

15. GTP:uridine 5'-phosphotransferase, EC 2.7.1.48
   GTP + Uridine ⇌ GDP + UMP  (cytosol)
   Genes: peg.106

16. TRDR, EC 1.8.1.9
   NADPH + H+ + trdox ⇌ NADP + trdrd  (cytosol)
   Genes: (peg.1694) or (peg.2471)

17. ATP:CMP phosphotransferase, EC 2.7.4.14, 2.7.4.25
   ATP + dCMP ⇌ ADP + dCDP  (cytosol)
   Genes: peg.80

18. ATP:nucleoside-diphosphate phosphatransferase, EC 2.7.4.6
   ATP + dCDP ⇌ ADP + dCTP  (cytosol)
   Genes: peg.3475

19. dCTP aminohydrolase, EC 3.5.4.13
   H2O + H+ + dCTP → NH3 + dUTP  (cytosol)
   Genes: peg.1916

20. ATP:nucleoside-diphosphate phosphatransferase, EC 2.7.4.6
   ATP + dUDP ⇌ ADP + dUTP  (cytosol)
   Genes: peg.3475

21. ATP:cytidine 5'-phosphotransferase, EC 2.7.1.48
   ATP + Cytidine ⇌ ADP + CMP  (cytosol)
   Genes: peg.106

22. UMP:pyrophosphate phosphoribosyltransferase, EC 2.4.2.9
   Uracil + PRPP → PPi + UMP  (cytosol)
   Genes: peg.77

Subsystem: pyrimidine conversions